Cardiolipin Biosynthesis CL(22:6(4Z,7Z,10Z,13Z,16Z,19Z)/16:0/22:6(4Z,7Z,10Z,13Z,16Z,19Z)/22:6(4Z,7Z,10Z,13Z,16Z,19Z)) (SMP0030166, PW031044)

Organism: Homo sapiens
Category: Metabolic

Reactions and transport
1. NADH + Dihydroxyacetone phosphate + Hydrogen Ion => NAD + Glycerol 3-phosphate; enzyme: Glycerol-3-phosphate dehydrogenase [NAD(+)], cytoplasmic (GPD1)
2. Docosahexaenoyl-CoA + Glycerol 3-phosphate => Coenzyme A + LPA(22:6(4Z,7Z,10Z,13Z,16Z,19Z)/0:0); enzyme: Glycerol-3-phosphate acyltransferase 1, mitochondrial (GPAM)
3. Palmityl-CoA + LPA(22:6(4Z,7Z,10Z,13Z,16Z,19Z)/0:0) => Coenzyme A + PA(22:6(4Z,7Z,10Z,13Z,16Z,19Z)/16:0); enzyme: 1-acyl-sn-glycerol-3-phosphate acyltransferase epsilon (AGPAT5)
4. Cytidine triphosphate + PA(22:6(4Z,7Z,10Z,13Z,16Z,19Z)/16:0) => Pyrophosphate + CDP-DG(22:6(4Z,7Z,10Z,13Z,16Z,19Z)/16:0); enzyme: Phosphatidate cytidylyltransferase 2 (CDS2); EC 2.7.7.41
5. CDP-DG(22:6(4Z,7Z,10Z,13Z,16Z,19Z)/16:0) + Glycerol 3-phosphate => Cytidine monophosphate + PGP(22:6(4Z,7Z,10Z,13Z,16Z,19Z)/16:0); enzyme: CDP-diacylglycerol--glycerol-3-phosphate 3-phosphatidyltransferase, mitochondrial (PGS1); EC 2.7.8.5
6. Water + PGP(22:6(4Z,7Z,10Z,13Z,16Z,19Z)/16:0) => Phosphate + PG(22:6(4Z,7Z,10Z,13Z,16Z,19Z)/16:0); enzyme: Phosphatidylglycerophosphatase and protein-tyrosine phosphatase 1 (PTPMT1)
7. PG(22:6(4Z,7Z,10Z,13Z,16Z,19Z)/16:0) + CDP-DG(22:6(4Z,7Z,10Z,13Z,16Z,19Z)/22:6(4Z,7Z,10Z,13Z,16Z,19Z)) => Cytidine monophosphate + CL(22:6(4Z,7Z,10Z,13Z,16Z,19Z)/16:0/22:6(4Z,7Z,10Z,13Z,16Z,19Z)/22:6(4Z,7Z,10Z,13Z,16Z,19Z)); enzyme: Cardiolipin synthase (CRLS1)

Linked pathways
Glycolysis via Dihydroxyacetone phosphate

Proteins
Phosphatidate cytidylyltransferase 2 (CDS2, O95674); Cardiolipin synthase (CRLS1, Q9UJA2); CDP-diacylglycerol--glycerol-3-phosphate 3-phosphatidyltransferase, mitochondrial (PGS1, Q32NB8); Glycerol-3-phosphate acyltransferase 1, mitochondrial (GPAM, Q9HCL2); Glycerol-3-phosphate dehydrogenase [NAD(+)], cytoplasmic (GPD1, P21695); Phosphatidylglycerophosphatase and protein-tyrosine phosphatase 1 (PTPMT1, Q8WUK0); 1-acyl-sn-glycerol-3-phosphate acyltransferase epsilon (AGPAT5, Q9NUQ2)

Metabolites
CDP-DG(22:6(4Z,7Z,10Z,13Z,16Z,19Z)/16:0); CDP-DG(22:6(4Z,7Z,10Z,13Z,16Z,19Z)/22:6(4Z,7Z,10Z,13Z,16Z,19Z)); CL(22:6(4Z,7Z,10Z,13Z,16Z,19Z)/16:0/22:6(4Z,7Z,10Z,13Z,16Z,19Z)/22:6(4Z,7Z,10Z,13Z,16Z,19Z)); Coenzyme A; Cytidine monophosphate; Cytidine triphosphate; Dihydroxyacetone phosphate; Docosahexaenoyl-CoA; Glycerol 3-phosphate; Hydrogen Ion; LPA(22:6(4Z,7Z,10Z,13Z,16Z,19Z)/0:0); NAD; NADH; PA(22:6(4Z,7Z,10Z,13Z,16Z,19Z)/16:0); PG(22:6(4Z,7Z,10Z,13Z,16Z,19Z)/16:0); PGP(22:6(4Z,7Z,10Z,13Z,16Z,19Z)/16:0); Palmityl-CoA; Phosphate; Pyrophosphate; Water

Summary
Cardiolipin (CL) is an important component of the inner mitochondrial membrane where it constitutes about 20% of the total lipid composition. It is essential for the optimal function of numerous enzymes that are involved in mitochondrial energy metabolism. (Wikipedia) Cardiolipin biosynthesis occurs mainly in the mitochondria, but there also exists an alternative synthesis route for CDP-diacylglycerol that takes place in the endoplasmic reticulum. This second route may supplement this pathway. All membrane-localized enzymes are coloured dark green in the image. First, dihydroxyacetone phosphate (or glycerone phosphate) from glycolysis is used by the cytosolic enzyme glycerol-3-phosphate dehydrogenase [NAD(+)] to synthesize sn-glycerol 3-phosphate. Second, the mitochondrial outer membrane enzyme glycerol-3-phosphate acyltransferase esterifies an acyl-group to the sn-1 position of sn-glycerol 3-phosphate to form 1-acyl-sn-glycerol 3-phosphate (lysophosphatidic acid or LPA). Third, the enzyme 1-acyl-sn-glycerol-3-phosphate acyltransferase converts LPA into phosphatidic acid (PA or 1,2-diacyl-sn-glycerol 3-phosphate) by esterifying an acyl-group to the sn-2 position of the glycerol backbone. PA is then transferred to the inner mitochondrial membrane to continue cardiolipin synthesis. Fourth, magnesium-dependent phosphatidate cytidylyltransferase catalyzes the conversion of PA into CDP-diacylglycerol. Fifth, CDP-diacylglycerol--glycerol-3-phosphate 3-phosphatidyltransferase synthesizes phosphatidylglycerophosphate (PGP). Sixth, phosphatidylglycerophosphatase and protein-tyrosine phosphatase dephosphorylates PGP to form phosphatidylglycerol (PG). Last, cardiolipin synthase catalyzes the synthesis of cardiolipin by transferring a phosphatidyl group from a second CDP-diacylglycerol to PG. It requires a divalent metal cation cofactor.

References
PMID 16678169, PMID 21173190, PMID 22409430, PMID 18238778, PMID 16460752, PMID 24549054, PMID 7772607, PMID 14702039, PMID 17974005